Propanoate metabolism in Peribacillus simplex
Subsystem of KBase model GCF_001578185.1, a genome-scale metabolic model of Peribacillus simplex. It holds 8 reactions and 11 genes.
The model file names no subsystems; reactions are grouped by the subsystem or pathway that their identifiers have in BiGG, VMH, KEGG or MetaCyc, so a group may be only a fragment of its pathway.

1. 2-Methyl-3-oxopropanoate:NAD+ oxidoreductase (CoA-propanoylating), EC 1.2.1.27
   NAD + CoA + 3-Oxo-2-methylpropanoate ⇌ NADH + CO2 + Propionyl-CoA  (cytosol)
   Genes: (UP17_RS14600 and UP17_RS13160) or UP17_RS12555

2. propanoyl-CoA:phosphate propanoyltransferase, EC 2.3.1.-, 2.3.1.222, 2.3.1.8
   Phosphate + Propionyl-CoA ⇌ CoA + Propionyl phosphate  (cytosol)
   Genes: UP17_RS24435

3. ATP:propanoate phosphotransferase, EC 2.7.2.1, 2.7.2.15
   ATP + Propionate ⇌ ADP + Propionyl phosphate  (cytosol)
   Genes: UP17_RS18305

4. Propanoate:CoA ligase (ADP-forming), EC 6.2.1.13
   ATP + CoA + Propionate ⇌ ADP + Phosphate + Propionyl-CoA  (cytosol)
   Genes: UP17_RS18445

5. glycerone-phosphate phosphate-lyase (methylglyoxal-forming), EC 4.2.3.3
   Glycerone-phosphate → Phosphate + 2-Oxopropanal  (cytosol)
   Genes: UP17_RS15305

6. ATP:propanoate adenylyltransferase, EC 6.2.1.1, 6.2.1.17
   PPi + Propionyladenylate → ATP + Propionate  (cytosol)
   Genes: UP17_RS18445

7. Propionyladenylate:CoA propionyltransferase, EC 6.2.1.1, 6.2.1.17
   CoA + Propionyladenylate → AMP + H+ + Propionyl-CoA  (cytosol)
   Genes: UP17_RS18445

8. Acetoacetyl-CoA:acetate CoA-transferase, EC 2.8.3.-, 2.8.3.8
   Acetate + Acetoacetyl-CoA ⇌ Acetyl-CoA + Acetoacetate  (cytosol)
   Genes: UP17_RS14295 and UP17_RS14300 and UP17_RS19645 and UP17_RS19650